Zeatin biosynthesis in Buchnera aphidicola subsp. Acyrthosiphon pisum (strain LL01)
Subsystem of Path2Models BMID000000140757, a genome-scale metabolic model of Buchnera aphidicola subsp. Acyrthosiphon pisum (strain LL01). It holds 1 reaction and 1 gene.
The model assigns no subsystems; reactions are grouped by the KEGG pathway of their KEGG reaction, so a group may be only a fragment of its pathway. Arrows are two-way because the pipeline did not curate directions.

1. delta2-isopentenyl-diphosphate:tRNA isopentenyltransferase (MNXR59223_i), EC 2.5.1.75, 2.5.1.8
   Dimethylallyl diphosphate + polynucleotide <-> diphosphate(3-) + tRNA containing 6-isopentenyladenosine  (intracellular)
   Genes: CWO_02980